Cell wall biosynthesis in Escherichia coli KTE104
Subsystem of AGORA2 Escherichia coli KTE104, a genome-scale metabolic model of Escherichia coli KTE104, version 2.01. It holds 40 reactions and 42 genes.

1. R07384
   CMP + 2 H+ + Plasmenylethanolamine <=> 1-Alkenyl-2-acylglycerol + CDP-ethanolamine(1-)  (cytosol)
   Genes: WP_000964134.1 or WI5_RS17365
   MetaNetX MNXR17268

2. Ethanolamine ammonia-lyase, EC 4.3.1.7
   Ethanolamine => Acetaldehyde + Ammonium  (cytosol)
   Genes: (WP_000769961.1 or WI5_RS11985) or (WP_000372316.1 or WI5_RS11990) or (WI5_RS19780 or WP_000423740.1)
   Rhea 15316; KEGG R00749; MetaNetX MNXR97968

3. Ethanolamine phosphorylase, EC 4.99.1.-
   Ethanolamine + phosphate => (2-Aminoethyl)phosphonate + Hydrogen peroxide  (cytosol)
   Genes: WI5_RS07365
   MetaNetX MNXR15609

4. glucosamine-1-phosphate N-acetyltransferase, EC 2.3.1.157
   Acetyl-CoA + D-Glucosamine 1-phosphate => N-Acetyl-D-glucosamine 1-phosphate + CoA + H+  (cytosol)
   Genes: 1169372.3.3985_5_4.peg
   MetaNetX MNXR2417

5. glutamine synthetase (uaaAgld), EC 6.3.1.2
   ATP + Ammonium + Undecaprenyl-diphospho-N-acetylmuramoyl-(N-acetylglucosamine)-L-alanyl-D-glutamyl-L-lysyl-D-alanyl-D-alanine => ADP + H+ + phosphate + Undecaprenyl-diphospho-N-acetylmuramoyl-(N-acetylglucosamine)-L-alanyl-D-glutaminyl-L-lysyl-D-alanyl-D-alanine  (cytosol)
   Genes: WI5_RS04190
   MetaNetX MNXR83019

6. 3-hydroxybutyryl-CoA dehydrogenase, EC 1.1.1.157
   3-hydroxyadipyl-CoA + NAD+ => 2 H+ + NADH + 3-Oxoadipyl-CoA  (cytosol)

7. Hexadecanoyl(palmitoyl)-glycerol-3-phosphate O-acyltransferase
   Glycerol 3-phosphate + fa6coa,Iso-C16:0 CoA Isohexadecanoyl-CoA <=> 1-hexadecanoyl-sn-glycerol 3-phosphate + CoA  (cytosol)
   Genes: (WP_001272796.1 or WI5_RS03290) or (WI5_RS19985 and WI5_RS08930)
   MetaNetX MNXR80496

8. phosphoglucosamine mutase, EC 5.4.2.10
   D-Glucosamine 1-phosphate <=> D-Glucosamine 6-phosphate  (cytosol)
   Genes: 1169372.3.3391_3.peg
   MetaNetX MNXR4183

9. Stearoyl-glycerol-3-phosphate O-acyltransferase
   Glycerol 3-phosphate + Stearoyl-CoA (n-C18:0CoA) => 1-octadecanoyl-sn-glycerol 3-phosphate + CoA  (cytosol)
   Genes: (WP_001272796.1 or WI5_RS03290) or (WI5_RS08930 and WI5_RS19985)
   MetaNetX MNXR92341

10. Tetradecanoyl-CoA(myristoyl)-glycerol-3-phosphate O-acyltransferase
   Glycerol 3-phosphate + Tetradecanoyl-CoA (n-C14:0CoA) <=> 1-tetradecanoyl-sn-glycerol 3-phosphate + CoA  (cytosol)
   Genes: (WI5_RS03290 or WP_001272796.1) or (WI5_RS19985 and WI5_RS08930)
   MetaNetX MNXR28660

11. dTDP-4-amino-4,6-dideoxy-D-glucose transaminase, EC 2.6.1.59
   dTDP-4-dehydro-6-deoxy-alpha-D-glucose(2-) + L-glutamate => 2-Oxoglutarate + dTDP-4-amino-4,6-dideoxy-D-galactose  (cytosol)
   Genes: WI5_RS05210
   MetaNetX MNXR76035

12. dTDP-4-amino-4,6-dideoxy-D-glucose acetyltransferase, EC 2.3.1.210
   Acetyl-CoA + dTDP-4-amino-4,6-dideoxy-D-galactose => CoA + dTDP-4-acetamido-4,6-dideoxy-D-galactose + H+  (cytosol)
   Genes: WI5_RS05215
   MetaNetX MNXR94268

13. DTDP-4-Dehydrorhamnose 3, 5-Epimerase, EC 5.1.3.13
   dTDP-4-dehydro-6-deoxy-alpha-D-glucose(2-) => dTDP-4-dehydro-6-deoxy-L-mannose(2-)  (cytosol)
   Genes: WP_001100778.1 or WP_001100788.1 or WI5_RS14215 or WI5_RS09610
   MetaNetX MNXR74752

14. myristoyl-lipoteichoic acid synthesis (n=24), linked, N-acetylglucosamine substituted, EC 2.7.8.-
   Myristoyllipoteichoic acid (n=24), linked, unsubstituted + 24 UDP-N-acetyl-alpha-D-glucosamine(2-) <=> 24 H+ + Myristoyllipoteichoic acid (n=24), linked, N-acetyl-D-glucosamine + 24 UDP  (cytosol)
   Genes: WI5_RS05245
   MetaNetX MNXR67455

15. palmitoyl-lipoteichoic acid synthesis (n=24), linked, N-acetylglucosamine substituted, EC 2.7.8.-
   Palmitoyllipoteichoic acid (n=24), linked, unsubstituted + 24 UDP-N-acetyl-alpha-D-glucosamine(2-) <=> 24 H+ + Palmitoyllipoteichoic acid (n=24), linked, N-acetyl-D-glucosamine + 24 UDP  (cytosol)
   Genes: WI5_RS05245
   MetaNetX MNXR67454

16. stearoyl-lipoteichoic acid synthesis (n=24), linked, N-acetylglucosamine substituted, EC 2.7.8.-
   Stearoyllipoteichoic acid (n=24), linked, unsubstituted + 24 UDP-N-acetyl-alpha-D-glucosamine(2-) <=> 24 H+ + Stearoyllipoteichoic acid (n=24), linked, N-acetyl-D-glucosamine + 24 UDP  (cytosol)
   Genes: WI5_RS05245
   MetaNetX MNXR67456

17. anteisopentadecanoyl-lipoteichoic acid synthesis (n=24), linked, N-acetylglucosamine substituted, EC 2.7.8.-
   Anteisopentadecanoyllipoteichoic acid (n=24), linked, unsubstituted + 24 UDP-N-acetyl-alpha-D-glucosamine(2-) <=> Anteisopentadecanoyllipoteichoic acid (n=24), linked, N-acetyl-D-glucosamine + 24 H+ + 24 UDP  (cytosol)
   Genes: WI5_RS05245
   MetaNetX MNXR67461

18. anteisoheptadecanoyl-lipoteichoic acid synthesis (n=24), linked, N-acetylglucosamine substituted, EC 2.7.8.-
   Anteisoheptadecanoyllipoteichoic acid (n=24), linked, unsubstituted + 24 UDP-N-acetyl-alpha-D-glucosamine(2-) <=> Anteisoheptadecanoyllipoteichoic acid (n=24), linked, N-acetyl-D-glucosamine + 24 H+ + 24 UDP  (cytosol)
   Genes: WI5_RS05245
   MetaNetX MNXR67458

19. isotetradecanoyl-lipoteichoic acid synthesis (n=24), linked, N-acetylglucosamine substituted, EC 2.7.8.-
   Isotetradecanoyllipoteichoic acid (n=24), linked, unsubstituted + 24 UDP-N-acetyl-alpha-D-glucosamine(2-) <=> 24 H+ + Isotetradecanoyllipoteichoic acid (n=24), linked, N-acetyl-D-glucosamine + 24 UDP  (cytosol)
   Genes: WI5_RS05245
   MetaNetX MNXR67459

20. isopentadecanoyl-lipoteichoic acid synthesis (n=24), linked, N-acetylglucosamine substituted, EC 2.7.8.-
   Isopentadecanoyllipoteichoic acid (n=24), linked, unsubstituted + 24 UDP-N-acetyl-alpha-D-glucosamine(2-) <=> 24 H+ + Isopentadecanoyllipoteichoic acid (n=24), linked, N-acetyl-D-glucosamine + 24 UDP  (cytosol)
   Genes: WI5_RS05245
   MetaNetX MNXR67460

21. isohexadecanoyl-lipoteichoic acid synthesis (n=24), linked, N-acetylglucosamine substituted, EC 2.7.8.-
   Isohexadecanoyllipoteichoic acid (n=24), linked, unsubstituted + 24 UDP-N-acetyl-alpha-D-glucosamine(2-) <=> 24 H+ + Isohexadecanoyllipoteichoic acid (n=24), linked, N-acetyl-D-glucosamine + 24 UDP  (cytosol)
   Genes: WI5_RS05245
   MetaNetX MNXR67462

22. isoheptadecanoyl-lipoteichoic acid synthesis (n=24), linked, N-acetylglucosamine substituted, EC 2.7.8.-
   Isoheptadecanoyllipoteichoic acid (n=24), linked, unsubstituted + 24 UDP-N-acetyl-alpha-D-glucosamine(2-) <=> 24 H+ + Isoheptadecanoyllipoteichoic acid (n=24), linked, N-acetyl-D-glucosamine + 24 UDP  (cytosol)
   Genes: WI5_RS05245
   MetaNetX MNXR67457

23. teichuronic acid n=45 unlinked GalNAc-GlcA repeated
   45 UDP-N-acetyl-D-galactosamine(2-) + 45 UDP-D-glucuronate <=> 45 H+ + teichuronic acid (GlcA + GalNac, 45 repeating unit) + 45 UDP + 45 UMP  (cytosol)
   Genes: unknown genes and WI5_RS14220 and unknown genes
   MetaNetX MNXR67395

24. UDP-N-acetylenolpyruvoylglucosamine reductase, EC 1.1.1.158
   H+ + NADPH + UDP-N-acetyl-3-O-(1-carboxyvinyl)-D-glucosamine => NADP+ + UDP-N-acetylmuramate  (cytosol)
   Genes: WI5_RS03645 or WP_001016654.1
   MetaNetX MNXR55988

25. UDP-N-acetylmuramoyl-L-alanine synthetase, EC 6.3.2.8
   L-alanine + ATP + UDP-N-acetylmuramate => ADP + H+ + phosphate + UDP-N-acetylmuramoyl-L-alanine  (cytosol)
   Genes: WI5_RS17345 or (WP_000919226.1 or WP_000030923.1)
   MetaNetX MNXR55986

26. UDP-N-acetylmuramoyl-L-alanyl-D-glutamate synthetase, EC 6.3.2.9
   ATP + D-Glutamate + UDP-N-acetylmuramoyl-L-alanine => ADP + H+ + phosphate + UDP-N-acetylmuramoyl-L-alanyl-D-glutamate  (cytosol)
   Genes: WI5_RS17360
   MetaNetX MNXR5205

27. UDP-N-acetylmuramoyl-L-alanyl-D-glutamate:L-lysine ligase
   ATP + L-lysine + UDP-N-acetylmuramoyl-L-alanyl-D-glutamate <=> ADP + H+ + phosphate + UDP-N-acetylmuramoyl-L-alanyl-alpha-D-glutamyl-L-lysine  (cytosol)
   Genes: WP_001298273.1 or WI5_RS09910

28. UDP-N-acetylmuramoyl-L-alanyl-D-glutamyl-meso-2,6-diaminopimelate synthetase, EC 6.3.2.13
   meso-2,6-Diaminoheptanedioate + ATP + UDP-N-acetylmuramoyl-L-alanyl-D-glutamate => ADP + H+ + phosphate + UDP-N-acetylmuramoyl-L-alanyl-D-gamma-glutamyl-meso-2,6-diaminopimelate  (cytosol)
   Genes: WI5_RS17375
   MetaNetX MNXR5186

29. UDP-N-acetylmuramoyl-L-alanyl-D-glutamyl-meso-2,6-diaminopimeloyl-D-alanyl-D-alanine synthetase, EC 6.3.2.15
   D-Alanyl-D-alanine + ATP + UDP-N-acetylmuramoyl-L-alanyl-D-gamma-glutamyl-meso-2,6-diaminopimelate => ADP + H+ + phosphate + UDP-N-acetylmuramoyl-L-alanyl-D-glutamyl-meso-2,6-diaminopimeloyl-D-alanyl-D-alanine  (cytosol)
   MetaNetX MNXR5251

30. phospho-N-acetylmuramoyl-pentapeptide-transferase (meso-2,6-diaminopimelate), EC 2.7.8.13
   Undecaprenyl phosphate + UDP-N-acetylmuramoyl-L-alanyl-D-glutamyl-meso-2,6-diaminopimeloyl-D-alanyl-D-alanine => Undecaprenyl-diphospho-N-acetylmuramoyl-L-alanyl-D-glutamyl-meso-2,6-diaminopimeloyl-D-alanyl-D-alanine + UMP  (cytosol)
   Genes: WP_000964134.1 or WI5_RS17365
   MetaNetX MNXR4101

31. UDP-N-acetylglucosamine-N-acetylmuramyl-(pentapeptide)pyrophosphoryl-undecaprenol N-acetylglucosamine transferase, EC 2.4.1.227
   UDP-N-acetyl-alpha-D-glucosamine(2-) + Undecaprenyl-diphospho-N-acetylmuramoyl-L-alanyl-D-glutamyl-meso-2,6-diaminopimeloyl-D-alanyl-D-alanine => H+ + Undecaprenyl-diphospho-N-acetylmuramoyl-(N-acetylglucosamine)-L-ala-D-glu-meso-2,6-diaminopimeloyl-D-ala-D-ala + UDP  (cytosol)
   Genes: WI5_RS17350 or WP_000016564.1
   MetaNetX MNXR55985

32. glutamine synthetase (uaagmda), EC 6.3.1.2
   ATP + Ammonium + Undecaprenyl-diphospho-N-acetylmuramoyl-(N-acetylglucosamine)-L-ala-D-glu-meso-2,6-diaminopimeloyl-D-ala-D-ala => ADP + H+ + phosphate + Undecaprenyl-diphospho-N-acetylmuramoyl-(N-acetylglucosamine)-L-alanyl-D-glutaminyl-meso-2,6-diaminopimeloyl-D-alanyl-D-alanine  (cytosol)
   Genes: WI5_RS04190
   MetaNetX MNXR83021

33. Peptidoglycan subunit synthesis
   Peptidoglycan polymer (n-1 subunits) + H+ + Undecaprenyl-diphospho-N-acetylmuramoyl-(N-acetylglucosamine)-L-ala-D-glu-meso-2,6-diaminopimeloyl-D-ala-D-ala => Peptidoglycan polymer (n subunits) + CO2 + Undecaprenyl diphosphate  (cytosol)
   Genes: WI5_RS17040 or WI5_RS07255
   MetaNetX MNXR67415

34. undecaprenyl-diphosphatase, EC 3.6.1.27
   H2O + Undecaprenyl diphosphate => H+ + phosphate + Undecaprenyl phosphate  (cytosol)
   Genes: WP_000892317.1 or WP_001305111.1 or WI5_RS08940
   MetaNetX MNXR55989

35. UDP-N-acetylglucosamine:undecaprenylphosphate N-acetylglucosamine -1-phosphate transferase, EC 2.7.8.33
   UDP-N-acetyl-alpha-D-glucosamine(2-) + Undecaprenyl phosphate => UMP + Undecaprenyl diphospho N-acetyl-glucosamine  (cytosol)
   Genes: WI5_RS05245
   MetaNetX MNXR81467

36. phospho-N-acetylmuramoyl-pentapeptide-transferase (gamma-glutamate), EC 2.7.8.13
   UDP-N-acetylmuramoyl-L-alanyl-gamma-D-glutamyl-L-lysyl-D-alanyl-D-alanine + Undecaprenyl phosphate => Undecaprenyl-diphospho-N-acetylmuramoyl-L-alanyl-gamma-D-glutamyl-L-lysyl-D-alanyl-D-alanine + UMP  (cytosol)
   Genes: WP_000964134.1 or WI5_RS17365
   MetaNetX MNXR55822

37. UDP-N-acetylglucosamine-N-acetylmuramyl-(pentapeptide)pyrophosphoryl-undecaprenol N-acetylglucosamine transferase, EC 2.4.1.227
   Undecaprenyl-diphospho-N-acetylmuramoyl-L-alanyl-gamma-D-glutamyl-L-lysyl-D-alanyl-D-alanine + UDP-N-acetyl-alpha-D-glucosamine(2-) => H+ + Undecaprenyl-diphospho-N-acetylmuramoyl-(N-acetylglucosamine)-L-alanyl-gamma-D-glutamyl-L-lysyl-D-alanyl-D-alanine + UDP  (cytosol)
   Genes: WI5_RS17350 or WP_000016564.1
   MetaNetX MNXR55984

38. glutamine synthetase (uaaGgla), EC 6.3.1.2
   ATP + Ammonium + Undecaprenyl-diphospho-N-acetylmuramoyl-(N-acetylglucosamine)-L-alanyl-gamma-D-glutamyl-L-lysyl-D-alanyl-D-alanine => ADP + H+ + phosphate + Undecaprenyl-diphospho-N-acetylmuramoyl-(N-acetylglucosamine)-L-alanyl-D-isoglutaminyl-L-lysyl-D-alanyl-D-alanine  (cytosol)
   Genes: WI5_RS04190
   MetaNetX MNXR83020

39. Undecaprenyl diphosphate synthase, EC 2.5.1.31
   Farnesyl diphosphate + 8 Isopentenyl diphosphate => 8 Diphosphate + Undecaprenyl diphosphate  (cytosol)
   Genes: WI5_RS16925
   MetaNetX MNXR55990

40. URFGTT, EC 2.1.1.-
   2-Octaprenyl-6-methoxy-1,4-benzoquinone + S-Adenosyl-L-methionine => 2-Octaprenyl-3-methyl-6-methoxy-1,4-benzoquinone + S-Adenosyl-L-homocysteine + H+  (cytosol)
   Genes: 1169372.3.4100_13.peg
   MetaNetX MNXR56039

Genes: WI5_RS05245, WP_001298273.1, WI5_RS09910, WP_000964134.1, WI5_RS17365, WP_000769961.1, WI5_RS11985, WP_000372316.1, WI5_RS11990, WI5_RS19780, WP_000423740.1, WI5_RS07365, 1169372.3.3985_5_4.peg, WI5_RS04190, WP_001272796.1, WI5_RS03290, WI5_RS19985, WI5_RS08930, WI5_RS17040, WI5_RS07255, 1169372.3.3391_3.peg, WI5_RS05215, WI5_RS05210, WP_001100778.1, WP_001100788.1, WI5_RS14215, WI5_RS09610, WI5_RS14220, WI5_RS17375, WI5_RS17350, WP_000016564.1, WI5_RS17360, WI5_RS17345, WP_000919226.1, WP_000030923.1, WI5_RS03645, WP_001016654.1, WP_000892317.1, WP_001305111.1, WI5_RS08940, WI5_RS16925, 1169372.3.4100_13.peg